One subsystem of blankName (saracardoso/Metabolic_Models), a genome-scale metabolic model of Homo sapiens: 38 reactions and 9 genes.

1. MAR03326, EC 1.3.3.6
   hexacosenoyl-CoA + O2 -> H2O2 + trans,cis-2,17-hexacosadienoyl-CoA  (peroxisome)
   Genes: ACOX3 or ACOX1

2. MAR03327, EC 4.2.1.17
   H2O + trans,cis-2,17-hexacosadienoyl-CoA -> 3(S)-hydroxy-hexacosenoyl-CoA  (peroxisome)
   Genes: HADHA and EHHADH and ECI1 and ECI2

3. MAR03328, EC 1.1.1.35, 1.1.1.211
   3(S)-hydroxy-hexacosenoyl-CoA + NAD+ -> 3-oxo-hexacosenoyl-CoA + H+ + NADH  (peroxisome)
   Genes: ACAA1 and EHHADH and HSD17B4

4. MAR03329, EC 2.3.1.16
   3-oxo-hexacosenoyl-CoA + CoA -> (15Z)-tetracosenoyl-CoA + acetyl-CoA  (peroxisome)
   Genes: ACAA1 and MYO5B

5. MAR03330, EC 1.3.3.6
   (15Z)-tetracosenoyl-CoA + O2 -> H2O2 + trans,cis-2,15-tetracosadienoyl-CoA  (peroxisome)
   Genes: ACOX3 or ACOX1

6. MAR03331, EC 4.2.1.17
   H2O + trans,cis-2,15-tetracosadienoyl-CoA -> 3(S)-hydroxy-cis-15-tetracosaenoyl-CoA  (peroxisome)
   Genes: HADHA and EHHADH and ECI1 and ECI2

7. MAR03332, EC 1.1.1.35, 1.1.1.211
   3(S)-hydroxy-cis-15-tetracosaenoyl-CoA + NAD+ -> 3-oxo-cis-15-tetracosaenoyl-CoA + H+ + NADH  (peroxisome)
   Genes: ACAA1 and EHHADH and HSD17B4

8. MAR03333, EC 2.3.1.16
   3-oxo-cis-15-tetracosaenoyl-CoA + CoA -> (13Z)-docosenoyl-CoA + acetyl-CoA  (peroxisome)
   Genes: ACAA1 and MYO5B

9. MAR03334, EC 1.3.3.6
   (13Z)-docosenoyl-CoA + O2 -> H2O2 + trans,cis-2,13-docosadienoyl-CoA  (peroxisome)
   Genes: ACOX3 or ACOX1

10. MAR03335, EC 4.2.1.17
   H2O + trans,cis-2,13-docosadienoyl-CoA -> 3(S)-hydroxy-13-cis-docosenoyl-CoA  (peroxisome)
   Genes: HADHA and EHHADH and ECI1 and ECI2

11. MAR03336, EC 1.1.1.35, 1.1.1.211
   3(S)-hydroxy-13-cis-docosenoyl-CoA + NAD+ -> 3-oxo-13cis-docosenoyl-CoA + H+ + NADH  (peroxisome)
   Genes: ACAA1 and EHHADH and HSD17B4

12. MAR03337, EC 2.3.1.16
   3-oxo-13cis-docosenoyl-CoA + CoA -> (11Z)-eicosenoyl-CoA + acetyl-CoA  (peroxisome)
   Genes: ACAA1 and MYO5B

13. MAR03338, EC 1.3.3.6
   (11Z)-eicosenoyl-CoA + O2 -> H2O2 + trans,cis-2,11-eicosadienoyl-CoA  (peroxisome)
   Genes: ACOX3 or ACOX1

14. MAR03339, EC 4.2.1.17
   H2O + trans,cis-2,11-eicosadienoyl-CoA -> 3(S)-hydroxy-11-cis-eicosenoyl-CoA  (peroxisome)
   Genes: HADHA and EHHADH and ECI1 and ECI2

15. MAR03340, EC 1.1.1.35, 1.1.1.211
   3(S)-hydroxy-11-cis-eicosenoyl-CoA + NAD+ -> 3-oxo-11-cis-eicosenoyl-CoA + H+ + NADH  (peroxisome)
   Genes: ACAA1 and EHHADH and HSD17B4

16. MAR03341, EC 2.3.1.16
   3-oxo-11-cis-eicosenoyl-CoA + CoA -> acetyl-CoA + oleoyl-CoA  (peroxisome)
   Genes: ACAA1 and MYO5B

17. MAR03342, EC 1.3.3.6
   O2 + oleoyl-CoA -> H2O2 + trans,cis-octadeca-2,9-dienoyl-CoA  (peroxisome)
   Genes: ACOX3 or ACOX1

18. MAR03343, EC 4.2.1.17
   H2O + trans,cis-octadeca-2,9-dienoyl-CoA -> (S)-3-hydroxyoleyleoyl-CoA  (peroxisome)
   Genes: HADHA and EHHADH and ECI1 and ECI2

19. MAR03344, EC 1.1.1.35, 1.1.1.211
   (S)-3-hydroxyoleyleoyl-CoA + NAD+ -> 3-oxooleoyl-CoA + H+ + NADH  (peroxisome)
   Genes: ACAA1 and EHHADH and HSD17B4

20. MAR03345, EC 2.3.1.16
   3-oxooleoyl-CoA + CoA -> 7-hexadecenoyl-CoA + acetyl-CoA  (peroxisome)
   Genes: ACAA1 and MYO5B

21. MAR03346, EC 1.3.3.6
   7-hexadecenoyl-CoA + O2 -> H2O2 + trans,cis-hexadeca-2,7-dienoyl-CoA  (peroxisome)
   Genes: ACOX3 or ACOX1
   Evidence: PMID 1047780, 8973539, 11135616

22. MAR03347, EC 4.2.1.17
   H2O + trans,cis-hexadeca-2,7-dienoyl-CoA -> (S)-3-hydroxy-7-hexadecenoyl-CoA  (peroxisome)
   Genes: HADHA and EHHADH and ECI1 and ECI2
   Evidence: PMID 9920399, 10407780, 9568246, 7923814

23. MAR03348, EC 1.1.1.35, 1.1.1.211
   (S)-3-hydroxy-7-hexadecenoyl-CoA + NAD+ -> 3-oxo-7-hexadecenoyl-CoA + H+ + NADH  (peroxisome)
   Genes: ACAA1 and EHHADH and HSD17B4
   Evidence: PMID 7923814, 8319713, 11427448, 9920399

24. MAR03349, EC 2.3.1.16
   3-oxo-7-hexadecenoyl-CoA + CoA -> 5-tetradecenoyl-CoA + acetyl-CoA  (peroxisome)
   Genes: ACAA1 and MYO5B
   Evidence: PMID 7923814, 9920399, 9568246

25. MAR03350, EC 1.3.3.6
   5-tetradecenoyl-CoA + O2 -> H2O2 + trans,cis-myristo-2,5-dienoyl-CoA  (peroxisome)
   Genes: ACOX3 or ACOX1
   Evidence: PMID 1047780, 8973539, 11135616

26. MAR03351, EC 4.2.1.17
   H2O + trans,cis-myristo-2,5-dienoyl-CoA -> cis-(3S)-hydroxytetradec-5-enoyl-CoA  (peroxisome)
   Genes: HADHA and EHHADH and ECI1 and ECI2
   Evidence: PMID 9568246, 7923814, 9920399, 10407780

27. MAR03352, EC 1.1.1.35, 1.1.1.211
   cis-(3S)-hydroxytetradec-5-enoyl-CoA + NAD+ -> 3-oxomyrist-5-enoyl-CoA + H+ + NADH  (peroxisome)
   Genes: ACAA1 and EHHADH and HSD17B4
   Evidence: PMID 8319713, 11427448, 9920399, 7923814

28. MAR03353, EC 2.3.1.16
   3-oxomyrist-5-enoyl-CoA + CoA -> (3Z)-dodecenoyl-CoA + acetyl-CoA  (peroxisome)
   Genes: ACAA1 and MYO5B
   Evidence: PMID 9920399, 9568246, 7923814

29. MAR03355, EC 5.3.3.8
   (2E)-dodecenoyl-CoA <-> (3Z)-dodecenoyl-CoA  (peroxisome)
   Genes: HADHA and EHHADH and ECI1 and ECI2
   Evidence: PMID 8486162

30. MAR03364, EC 1.3.3.6
   O2 + palmitoleoyl-CoA -> H2O2 + trans,cis-hexadeca-2,9-dienoyl-CoA  (peroxisome)
   Genes: ACOX3 or ACOX1
   Evidence: PMID 1047780, 8973539, 11135616

31. MAR03365, EC 4.2.1.17
   H2O + trans,cis-hexadeca-2,9-dienoyl-CoA -> (S)-3-hydroxypalmitoleoyl-CoA  (peroxisome)
   Genes: HADHA and EHHADH and ECI1 and ECI2
   Evidence: PMID 9920399, 10407780, 9568246, 7923814

32. MAR03367, EC 1.1.1.35, 1.1.1.211
   (S)-3-hydroxypalmitoleoyl-CoA + NAD+ -> 3-oxopalmitoleoyl-CoA + H+ + NADH  (peroxisome)
   Genes: ACAA1 and EHHADH and HSD17B4
   Evidence: PMID 7923814, 8319713, 11427448, 9920399

33. MAR03368, EC 2.3.1.16
   3-oxopalmitoleoyl-CoA + CoA -> (7Z)-tetradecenoyl-CoA + acetyl-CoA  (peroxisome)
   Genes: ACAA1 and MYO5B
   Evidence: PMID 7923814, 9920399, 9568246

34. MAR03369, EC 1.3.3.6
   (7Z)-tetradecenoyl-CoA + O2 -> H2O2 + trans,cis-myristo-2,7-dienoyl-CoA  (peroxisome)
   Genes: ACOX3 or ACOX1
   Evidence: PMID 1047780, 8973539, 11135616

35. MAR03370, EC 4.2.1.17
   H2O + trans,cis-myristo-2,7-dienoyl-CoA -> cis-(3S)-hydroxytetradec-7-enoyl-CoA  (peroxisome)
   Genes: HADHA and EHHADH and ECI1 and ECI2
   Evidence: PMID 9568246, 7923814, 9920399, 10407780

36. MAR03372, EC 1.1.1.35, 1.1.1.211
   cis-(3S)-hydroxytetradec-7-enoyl-CoA + NAD+ -> 3-oxomyrist-7-enoyl-CoA + H+ + NADH  (peroxisome)
   Genes: ACAA1 and EHHADH and HSD17B4
   Evidence: PMID 8319713, 11427448, 9920399, 7923814

37. MAR03373, EC 2.3.1.16
   3-oxomyrist-7-enoyl-CoA + CoA -> (5Z)-dodecenoyl-CoA + acetyl-CoA  (peroxisome)
   Genes: ACAA1 and MYO5B
   Evidence: PMID 9920399, 9568246, 7923814

38. MAR03375, EC 5.3.3.8
   (2E)-dodecenoyl-CoA <-> (5Z)-dodecenoyl-CoA  (peroxisome)
   Genes: HADHA and EHHADH and ECI1 and ECI2

Genes: ACOX3, ACOX1, HADHA, EHHADH, ECI1, ECI2, ACAA1, HSD17B4, MYO5B

Subsystem: Beta oxidation of unsaturated fatty acids (n-9) (peroxisomal)